One subsystem of iYL1228 strain model iKP_SK1193, a genome-scale metabolic model of Klebsiella pneumoniae strain iKP_SK1193: 139 reactions and 123 genes.

1. S-Propane-1,2-diol facilitated transport
   (S)-Propane-1,2-diol [extracellular space] <=> (S)-Propane-1,2-diol [cytosol]
   Genes: KPSK_03033

2. Propanediol dehydratase, EC 4.2.1.28
   (S)-Propane-1,2-diol => H2O + Propanal  (cytosol)
   Genes: KPSK_03029 and KPSK_03030 and KPSK_03028

3. Alcohol dehydrogenase Propanal, EC 1.1.1.1, 1.1.1.2, 1.1.1.202
   H+ + Nicotinamide adenine dinucleotide - reduced + Propanal => Nicotinamide adenine dinucleotide + 1-Propanol  (cytosol)
   Genes: KPSK_03018

4. Aldehyde dehydrogenase (propanal, NADP)
   H2O + Nicotinamide adenine dinucleotide phosphate + Propanal => 2 H+ + Nicotinamide adenine dinucleotide phosphate - reduced + Propionate (n-C3:0)  (cytosol)
   Genes: KPSK_03885

5. Propionate kinase, EC 2.7.2.15
   ADP C10H12N5O10P2 + Propanoyl phosphate <=> ATP C10H12N5O13P3 + Propionate (n-C3:0)  (cytosol)
   Genes: KPSK_03013 or KPSK_04361 or KPSK_01008

6. Methylmalonate-semialdehyde dehydrogenase (propanol), EC 1.2.1.87
   Coenzyme A + Nicotinamide adenine dinucleotide + Propanal => H+ + Nicotinamide adenine dinucleotide - reduced + Propanoyl-CoA  (cytosol)
   Genes: KPSK_03019

7. Phosphate acetyltransferase, EC 2.3.1.222, 2.3.1.8
   Phosphate + Propanoyl-CoA => Coenzyme A + Propanoyl phosphate  (cytosol)
   Genes: KPSK_00912

8. 2-dehydro-D-gluconate reductase (NADH)
   2-Dehydro-D-gluconate + H+ + Nicotinamide adenine dinucleotide - reduced => D-Gluconate + Nicotinamide adenine dinucleotide  (cytosol)
   Genes: KPSK_01903

9. Gluconokinase, EC 2.7.1.12
   ATP C10H12N5O13P3 + D-Gluconate => 6-Phospho-D-gluconate + ADP C10H12N5O10P2 + H+  (cytosol)
   Genes: KPSK_03735

10. 2-dehydro-D-gluconate reductase (NADPH), EC 1.1.1.215
   2-Dehydro-D-gluconate + H+ + Nicotinamide adenine dinucleotide phosphate - reduced => D-Gluconate + Nicotinamide adenine dinucleotide phosphate  (cytosol)
   Genes: KPSK_01903

11. 3-hydroxycinnamate hydroxylase, EC 1.14.13.127
   3-hydroxycinnamic acid + H+ + Nicotinamide adenine dinucleotide - reduced + O2 => 2,3-dihydroxicinnamic acid + H2O + Nicotinamide adenine dinucleotide  (cytosol)
   Genes: KPSK_01169

12. 2,3-dihydroxycinnamate 1,2-dioxygenase, EC 1.13.11.16
   2,3-dihydroxicinnamic acid + O2 => H+ + 2-hydroxy-6-ketononatrienedioate  (cytosol)
   Genes: KPSK_01170

13. 2-hydroxy-6-ketononotrienedioate hydrolase, EC 3.7.1.14
   H2O + 2-hydroxy-6-ketononatrienedioate => Fumarate + H+ + 2-Oxopent-4-enoate  (cytosol)
   Genes: KPSK_01171

14. 2-oxopent-4-enoate hydratase, EC 4.2.1.80
   H2O + 2-Oxopent-4-enoate => 4-Hydroxy-2-oxopentanoate  (cytosol)
   Genes: KPSK_01172

15. 4-hydroxy-2-oxopentanoate aldolase, EC 4.1.2, 4.1.2.n4, 4.1.3.39
   4-Hydroxy-2-oxopentanoate => Acetaldehyde + Pyruvate  (cytosol)
   Genes: KPSK_01174

16. Aldehyde dehydrogenase (acetaldehyde, NAD), EC 1.2.1.3, 1.2.1.5
   Acetaldehyde + H2O + Nicotinamide adenine dinucleotide => Acetate + 2 H+ + Nicotinamide adenine dinucleotide - reduced  (cytosol)
   Genes: KPSK_02153

17. Aldehyde dehydrogenase (acetaldehyde, NADP), EC 1.2.1.-, 1.2.1.4, 1.2.1.5
   Acetaldehyde + H2O + Nicotinamide adenine dinucleotide phosphate => Acetate + 2 H+ + Nicotinamide adenine dinucleotide phosphate - reduced  (cytosol)
   Genes: KPSK_03885

18. 2-dehydro-3-deoxy-6-phosphogalactonate aldolase, EC 4.1.2.21, 4.1.2.55
   2-Dehydro-3-deoxy-D-galactonate 6-phosphate <=> Glyceraldehyde 3-phosphate + Pyruvate  (cytosol)
   Genes: KPSK_03973

19. 3-(3-hydroxy-phenyl)propionate hydroxylase, EC 1.14.13.127
   3-(3-hydroxy-phenyl)propionate + H+ + Nicotinamide adenine dinucleotide - reduced + O2 => 3-(2,3-Dihydroxyphenyl)propanoate + H2O + Nicotinamide adenine dinucleotide  (cytosol)
   Genes: KPSK_01169

20. 2,3-dihydroxypheylpropionate 1,2-dioxygenase, EC 1.13.11.16
   3-(2,3-Dihydroxyphenyl)propanoate + O2 => H+ + 2-Hydroxy-6-oxonona-2,4-diene-1,9-dioate  (cytosol)
   Genes: KPSK_01170

21. 2-hydroxy-6-ketonona-2,4-dienedioic acid hydrolase, EC 3.7.1.14
   H2O + 2-Hydroxy-6-oxonona-2,4-diene-1,9-dioate => H+ + 2-Oxopent-4-enoate + Succinate  (cytosol)
   Genes: KPSK_01171

22. Arabinose-5-phosphate isomerase, EC 5.3.1.13
   D-Ribulose 5-phosphate <=> D-Arabinose 5-phosphate  (cytosol)
   Genes: KPSK_03383 or KPSK_03653

23. Alpha-amylase
   1,4-alpha-D-glucan => Maltohexaose  (cytosol)
   Genes: KPSK_04695

24. Amylomaltase (maltohexaose), EC 2.4.1.25
   Maltose C12H22O11 + Maltohexaose => D-Glucose + Maltoheptaose  (cytosol)
   Genes: KPSK_03749

25. D-glucose O-acetyltransferase, EC 2.3.1.79
   Acetyl-CoA + D-Glucose <=> 6-Acetyl-D-glucose + Coenzyme A  (cytosol)
   Genes: KPSK_01768

26. Xylose isomerase, EC 5.3.1.5
   D-Glucose <=> D-Fructose  (cytosol)
   Genes: KPSK_01917

27. Hexokinase (D-fructose:ATP), EC 2.7.1.1, 2.7.1.4
   ATP C10H12N5O13P3 + D-Fructose => ADP C10H12N5O10P2 + D-Fructose 6-phosphate + H+  (cytosol)
   Genes: KPSK_01664 or KPSK_04579

28. Allulose 6-phosphate epimerase, EC 5.1.3, 5.1.3.-
   Allulose 6-phosphate <=> D-Fructose 6-phosphate  (cytosol)
   Genes: KPSK_00061

29. D-fructose 6-phosphate phosphatase
   D-Fructose 6-phosphate + H2O => D-Fructose + Phosphate  (cytosol)
   Genes: KPSK_03551

30. Mannitol-1-phosphate 5-dehydrogenase, EC 1.1.1.17
   D-Mannitol 1-phosphate + Nicotinamide adenine dinucleotide <=> D-Fructose 6-phosphate + H+ + Nicotinamide adenine dinucleotide - reduced  (cytosol)
   Genes: KPSK_01930

31. Mannose-6-phosphate isomerase, EC 5.3.1.8
   D-Mannose 6-phosphate <=> D-Fructose 6-phosphate  (cytosol)
   Genes: KPSK_03180

32. Sorbitol-6-phosphate dehydrogenase, EC 1.1.1.140
   Nicotinamide adenine dinucleotide + D-Sorbitol 6-phosphate <=> D-Fructose 6-phosphate + H+ + Nicotinamide adenine dinucleotide - reduced  (cytosol)
   Genes: KPSK_03380

33. Maltodextrin glucosidase (maltoheptaose), EC 3.2.1.20
   H2O + Maltoheptaose => D-Glucose + Maltohexaose  (cytosol)
   Genes: KPSK_03555 or KPSK_01671

34. Maltodextrin glucosidase (maltohexaose), EC 3.2.1.20
   H2O + Maltohexaose => D-Glucose + Maltopentaose  (cytosol)
   Genes: KPSK_03555 or KPSK_01671

35. Amylomaltase (maltopentaose), EC 2.4.1.25
   Maltose C12H22O11 + Maltopentaose => D-Glucose + Maltohexaose  (cytosol)
   Genes: KPSK_03749

36. Maltodextrin phosphorylase (maltohexaose), EC 2.4.1.1
   Maltohexaose + Phosphate <=> D-Glucose 1-phosphate + Maltopentaose  (cytosol)
   Genes: KPSK_03748

37. Maltodextrin phosphorylase (maltopentaose), EC 2.4.1.1
   Maltopentaose + Phosphate <=> D-Glucose 1-phosphate + Maltotetraose  (cytosol)
   Genes: KPSK_03748

38. Maltodextrin phosphorylase (maltoheptaose), EC 2.4.1.1
   Maltoheptaose + Phosphate <=> D-Glucose 1-phosphate + Maltohexaose  (cytosol)
   Genes: KPSK_03748

39. Phosphoglucomutase, EC 5.4.2.2, 5.4.2.5, 5.4.2.8
   D-Glucose 1-phosphate <=> D-Glucose 6-phosphate  (cytosol)
   Genes: KPSK_03916 or KPSK_01339

40. Alpha,alpha-trehalose-phosphate synthase (UDP-forming), EC 2.4.1.15
   D-Glucose 6-phosphate + UDPglucose => H+ + Alpha,alpha'-Trehalose 6-phosphate + UDP C9H11N2O12P2  (cytosol)
   Genes: KPSK_04362

41. Trehalose-6-phosphate hydrolase, EC 3.2.1.122, 3.2.1.93
   H2O + Alpha,alpha'-Trehalose 6-phosphate => D-Glucose 6-phosphate + D-Glucose  (cytosol)
   Genes: KPSK_03270

42. Trehalose-phosphatase, EC 3.1.3.12
   H2O + Alpha,alpha'-Trehalose 6-phosphate => Phosphate + Trehalose  (cytosol)
   Genes: KPSK_04361 or KPSK_01008

43. Alpha,alpha-trehalase, EC 3.2.1.28
   H2O + Trehalose => 2 D-Glucose  (cytosol)
   Genes: KPSK_01858

44. UDPglucose--hexose-1-phosphate uridylyltransferase, EC 2.7.7.12
   Alpha-D-Galactose 1-phosphate + UDPglucose <=> D-Glucose 1-phosphate + UDPgalactose  (cytosol)
   Genes: KPSK_01287

45. UDPglucose 4-epimerase, EC 5.1.3.2
   UDPglucose <=> UDPgalactose  (cytosol)
   Genes: KPSK_01286

46. Amylomaltase (maltotetraose), EC 2.4.1.25
   Maltose C12H22O11 + Maltotetraose => D-Glucose + Maltopentaose  (cytosol)
   Genes: KPSK_03749

47. Maltodextrin glucosidase (maltopentaose), EC 3.2.1.20, 3.2.1.74
   H2O + Maltopentaose => D-Glucose + Maltotetraose  (cytosol)
   Genes: KPSK_03555 or KPSK_01671

48. Maltodextrin glucosidase (maltotetraose)
   H2O + Maltotetraose => D-Glucose + Maltotriose C18H32O16  (cytosol)
   Genes: KPSK_03555 or KPSK_01671

49. Amylomaltase (maltotriose), EC 2.4.1.25
   Maltose C12H22O11 + Maltotriose C18H32O16 => D-Glucose + Maltotetraose  (cytosol)
   Genes: KPSK_03749

50. Maltodextrin glucosidase (maltotriose), EC 3.2.1.20
   H2O + Maltotriose C18H32O16 => D-Glucose + Maltose C12H22O11  (cytosol)
   Genes: KPSK_03555 or KPSK_01671

51. Maltose O-acetyltransferase, EC 2.3.1.79
   Acetyl-CoA + Maltose C12H22O11 <=> Acetyl-maltose + Coenzyme A  (cytosol)
   Genes: KPSK_01768

52. Alpha-amylase (periplasm)
   1,4-alpha-D-glucan => Maltohexaose  (periplasm)
   Genes: KPSK_01923

53. Arbutin 6-phosphate glucohydrolase, EC 3.2.1.86
   Arbutin 6-phosphate + H2O => D-Glucose 6-phosphate + Hydroquinone  (cytosol)
   Genes: KPSK_02900

54. Adenosine hydrolase, EC 3.2.2.1, 3.2.2.7, 3.2.2.8
   Adenosine + H2O => Adenine + D-Ribose  (cytosol)
   Genes: KPSK_00497

55. Ribokinase, EC 2.7.1.15
   ATP C10H12N5O13P3 + D-Ribose => ADP C10H12N5O10P2 + H+ + Alpha-D-Ribose 5-phosphate  (cytosol)
   Genes: KPSK_03922

56. Phosphopentomutase, EC 5.4.2, 5.4.2.2, 5.4.2.7
   Alpha-D-Ribose 1-phosphate <=> Alpha-D-Ribose 5-phosphate  (cytosol)
   Genes: KPSK_00456

57. Ribose 5-phosphate phosphatase
   H2O + Alpha-D-Ribose 5-phosphate => Phosphate + D-Ribose  (cytosol)
   Genes: KPSK_03551

58. Alcohol dehydrogenase (glycerol), EC 1.1.1.21, 1.1.1.72
   D-Glyceraldehyde + H+ + Nicotinamide adenine dinucleotide - reduced <=> Glycerol + Nicotinamide adenine dinucleotide  (cytosol)
   Genes: KPSK_00303

59. Glycerol dehydrogenase, EC 1.1.1.6
   Glycerol + Nicotinamide adenine dinucleotide => Dihydroxyacetone + H+ + Nicotinamide adenine dinucleotide - reduced  (cytosol)
   Genes: KPSK_02560 or KPSK_04029

60. Dihydroxyacetone kinase, EC 2.7.1.29
   ATP C10H12N5O13P3 + Dihydroxyacetone => ADP C10H12N5O10P2 + Dihydroxyacetone phosphate + H+  (cytosol)
   Genes: KPSK_02556

61. L-fuculose 1-phosphate aldolase, EC 4.1.2.17
   L-Fuculose 1-phosphate <=> Dihydroxyacetone phosphate + L-Lactaldehyde  (cytosol)
   Genes: KPSK_03070 or KPSK_04440

62. Glycerol-3-phosphate dehydrogenase (NADP), EC 1.1.1.94
   Glycerol 3-phosphate + Nicotinamide adenine dinucleotide phosphate <=> Dihydroxyacetone phosphate + H+ + Nicotinamide adenine dinucleotide phosphate - reduced  (cytosol)
   Genes: KPSK_01939

63. Rhamnulose-1-phosphate aldolase, EC 4.1.2.19
   L-Rhamnulose 1-phosphate <=> Dihydroxyacetone phosphate + L-Lactaldehyde  (cytosol)
   Genes: KPSK_04059

64. Lactaldehyde dehydrogenase, EC 1.2.1.22
   H2O + L-Lactaldehyde + Nicotinamide adenine dinucleotide => 2 H+ + L-Lactate + Nicotinamide adenine dinucleotide - reduced  (cytosol)
   Genes: KPSK_03166

65. Dihydroxyacetone phosphotransferase, EC 2.7.1.121
   Dihydroxyacetone + Phosphoenolpyruvate => Dihydroxyacetone phosphate + Pyruvate  (cytosol)
   Genes: KPSK_02558 and KPSK_02559 and KPSK_02291 and KPSK_02557 and KPSK_02290

66. Glycerol kinase, EC 2.7.1.30
   ATP C10H12N5O13P3 + Glycerol => ADP C10H12N5O10P2 + Glycerol 3-phosphate + H+  (cytosol)
   Genes: KPSK_01998

67. Glycerol-3-phosphatase, EC 3.1.3.2, 3.1.3.21
   Glycerol 3-phosphate + H2O => Glycerol + Phosphate  (cytosol)
   Genes: KPSK_03551

68. Aldehyde dehydrogenase (phenylacetaldehyde, NAD), EC 1.2.1.39, 1.2.1.5
   H2O + Nicotinamide adenine dinucleotide + Phenylacetaldehyde => 2 H+ + Nicotinamide adenine dinucleotide - reduced + Phenylacetic acid  (cytosol)
   Genes: KPSK_03129

69. Phenylacetate-CoA ligase, EC 6.2.1.30
   ATP C10H12N5O13P3 + Coenzyme A + Phenylacetic acid => AMP C10H12N5O7P + Phenylacetyl-CoA + Diphosphate  (cytosol)
   Genes: KPSK_03144

70. Altronate hydrolase, EC 4.2.1.7
   D-Altronate => 2-Dehydro-3-deoxy-D-gluconate + H2O  (cytosol)
   Genes: KPSK_02535

71. 2-dehydro-3-deoxygluconokinase, EC 2.7.1.178, 2.7.1.45
   2-Dehydro-3-deoxy-D-gluconate + ATP C10H12N5O13P3 => 2-Dehydro-3-deoxy-D-gluconate 6-phosphate + ADP C10H12N5O10P2 + H+  (cytosol)
   Genes: KPSK_01865

72. N-acetylmannosamine 6-phosphate epimerase, EC 5.1.3.9
   N-Acetyl-D-mannosamine 6-phosphate <=> N-Acetyl-D-glucosamine 6-phosphate  (cytosol)
   Genes: KPSK_03634

73. N-acetylglucosamine-6-phosphate deacetylase, EC 3.5.1.25
   N-Acetyl-D-glucosamine 6-phosphate + H2O => Acetate + D-Glucosamine 6-phosphate  (cytosol)
   Genes: KPSK_01352

74. Glucosamine-6-phosphate deaminase, EC 3.5.99.6
   D-Glucosamine 6-phosphate + H2O => D-Fructose 6-phosphate + Ammonium  (cytosol)
   Genes: KPSK_01351

75. L-arabinose isomerase, EC 5.3.1.4, 5.3.1.5
   L-Arabinose <=> L-Ribulose  (cytosol)
   Genes: KPSK_00523

76. L-ribulokinase (L-ribulose), EC 2.7.1.16
   ATP C10H12N5O13P3 + L-Ribulose => ADP C10H12N5O10P2 + H+ + L-Ribulose 5-phosphate  (cytosol)
   Genes: KPSK_00524

77. L-ribulose-phosphate 4-epimerase, EC 5.1.3.4
   L-Ribulose 5-phosphate <=> D-Xylulose 5-phosphate  (cytosol)
   Genes: KPSK_03338 or KPSK_00522

78. L-ascorbate 6-phosphate lactonase, EC 3.1.1, 3.1.1.-
   L-ascorbate-6-phosphate + H2O => 3-keto-L-gulonate-6-phosphate + H+  (cytosol)
   Genes: KPSK_03344

79. 3-keto-L-gulonate 6-phosphate decarboxylase, EC 4.1.1.85
   3-keto-L-gulonate-6-phosphate + H+ => CO2 + L-Xylulose 5-phosphate  (cytosol)
   Genes: KPSK_03340

80. L-xylulose 5-phosphate 3-epimerase, EC 5.-.-.-, 5.1.3.22
   L-Xylulose 5-phosphate => L-Ribulose 5-phosphate  (cytosol)
   Genes: KPSK_03339

81. Acetyl-CoA:butyrate-CoA transferase, EC 2.8.3.8
   Acetyl-CoA + Butyrate (n-C4:0) => Acetate + Butanoyl-CoA  (cytosol)
   Genes: KPSK_01236 and KPSK_03204

82. Cytidine hydrolase, EC 3.2.2.3, 3.2.2.8
   Cytidine + H2O => Cytosine + D-Ribose  (cytosol)
   Genes: KPSK_00497 or KPSK_00260

83. 2,3-diaminopropionate amonnia lyase, EC 4.3.1.15
   2,3-diaminopropionate + H2O => 2 Ammonium + Pyruvate  (cytosol)
   Genes: KPSK_02248

84. 2,5-diketo-D-gluconate reductase
   2,5-diketo-D-gluconate + H+ + Nicotinamide adenine dinucleotide phosphate - reduced => 2-Dehydro-L-gulonate + Nicotinamide adenine dinucleotide phosphate  (cytosol)
   Genes: KPSK_01537 or KPSK_02639

85. 2-dehydro-L-gulonate reductase (NADH)
   2-Dehydro-L-gulonate + H+ + Nicotinamide adenine dinucleotide - reduced => L-Idonate + Nicotinamide adenine dinucleotide  (cytosol)
   Genes: KPSK_01903

86. 2-dehydro-L-gulonate reductase (NADPH)
   2-Dehydro-L-gulonate + H+ + Nicotinamide adenine dinucleotide phosphate - reduced => L-Idonate + Nicotinamide adenine dinucleotide phosphate  (cytosol)
   Genes: KPSK_01903

87. 2,5-diketo-D-gluconate reductase (NADH)
   2,5-diketo-D-gluconate + H+ + Nicotinamide adenine dinucleotide - reduced => 5-Dehydro-D-gluconate + Nicotinamide adenine dinucleotide  (cytosol)
   Genes: KPSK_01903

88. 2,5-diketo-D-gluconate reductase (NADPH), EC 1.1.1, 1.1.1.215
   2,5-diketo-D-gluconate + H+ + Nicotinamide adenine dinucleotide phosphate - reduced => 5-Dehydro-D-gluconate + Nicotinamide adenine dinucleotide phosphate  (cytosol)
   Genes: KPSK_01903

89. L-fucose isomerase, EC 5.3.1.3
   L-Fucose <=> L-fuculose  (cytosol)
   Genes: KPSK_03068

90. L-fuculokinase, EC 2.7.1.51
   ATP C10H12N5O13P3 + L-fuculose => ADP C10H12N5O10P2 + L-Fuculose 1-phosphate + H+  (cytosol)
   Genes: KPSK_03067

91. Fructose-1-phosphate kinase, EC 2.7.1.56
   ATP C10H12N5O13P3 + D-Fructose 1-phosphate => ADP C10H12N5O10P2 + D-Fructose 1,6-bisphosphate + H+  (cytosol)
   Genes: KPSK_00824

92. Glycerol 2-phosphate phosphatase (periplasmic), EC 3.1.3.19
   Glycerol 2-phosphate + H2O => Glycerol + Phosphate  (periplasm)
   Genes: KPSK_04150

93. Galactarate dehydratase, EC 4.2.1.42
   D-Galactarate => 5-Dehydro-4-deoxy-D-glucarate + H2O  (cytosol)
   Genes: KPSK_03707

94. 5-dehydro-4-deoxyglucarate aldolase, EC 4.1.2.20
   5-Dehydro-4-deoxy-D-glucarate => 2-Hydroxy-3-oxopropanoate + Pyruvate  (cytosol)
   Genes: KPSK_03710

95. Galactonate dehydratase, EC 4.2.1.140, 4.2.1.6
   D-Galactonate => 2-Dehydro-3-deoxy-D-galactonate + H2O  (cytosol)
   Genes: KPSK_03974

96. 2-dehydro-3-deoxygalactonokinase, EC 2.7.1.178, 2.7.1.58
   2-Dehydro-3-deoxy-D-galactonate + ATP C10H12N5O13P3 => 2-Dehydro-3-deoxy-D-galactonate 6-phosphate + ADP C10H12N5O10P2 + H+  (cytosol)
   Genes: KPSK_03972

97. Aldose-1-epimerase, EC 5.1.3.3
   Beta D-Galactose => D-Galactose  (periplasm)
   Genes: KPSK_01289

98. A-galactosidase (melibiose), EC 3.2.1.22
   H2O + Melibiose C12H22O11 => D-Galactose + D-Glucose  (cytosol)
   Genes: KPSK_03555 or KPSK_01671 or KPSK_04756 or KPSK_04067 or KPSK_04756 or KPSK_04067

99. Galactokinase, EC 2.7.1.6
   ATP C10H12N5O13P3 + D-Galactose <=> ADP C10H12N5O10P2 + Alpha-D-Galactose 1-phosphate + H+  (cytosol)
   Genes: KPSK_01288

100. Glucarate dehydratase, EC 4.2.1.40
   D-Glucarate => 5-Dehydro-4-deoxy-D-glucarate + H2O  (cytosol)
   Genes: KPSK_03470 or KPSK_03471

101. Glucuronate isomerase (D-glucuronate), EC 5.3.1.12
   D-Glucuronate <=> D-Fructuronate  (cytosol)
   Genes: KPSK_02534

102. Glucuronate isomerase (D-galacturonate), EC 5.3.1.12
   D-Galacturonate <=> D-Tagaturonate  (cytosol)
   Genes: KPSK_02534

103. Tagaturonate reductase, EC 1.1.1.58
   D-Altronate + Nicotinamide adenine dinucleotide <=> H+ + Nicotinamide adenine dinucleotide - reduced + D-Tagaturonate  (cytosol)
   Genes: KPSK_04486

104. Hydroxypyruvate reductase (NADH), EC 1.1.1.26, 1.1.1.29, 1.1.1.81
   H+ + Hydroxypyruvate + Nicotinamide adenine dinucleotide - reduced => (R)-Glycerate + Nicotinamide adenine dinucleotide  (cytosol)
   Genes: KPSK_01903 or KPSK_02116

105. Hydroxypyruvate reductase (NADPH), EC 1.1.1, 1.1.1.79, 1.1.1.81
   H+ + Hydroxypyruvate + Nicotinamide adenine dinucleotide phosphate - reduced => (R)-Glycerate + Nicotinamide adenine dinucleotide phosphate  (cytosol)
   Genes: KPSK_02116 or KPSK_01903

106. Acetyl-CoA:hexanoate-CoA transferase, EC 2.8.3.8
   Acetyl-CoA + Hexanoate (n-C6:0) => Acetate + Hexanoyl-CoA (n-C6:0CoA)  (cytosol)
   Genes: KPSK_01236 and KPSK_03204

107. B-galactosidase, EC 3.2.1.108, 3.2.1.23
   H2O + Lactose C12H22O11 => D-Galactose + D-Glucose  (cytosol)
   Genes: KPSK_04448

108. B-galactosidase, EC 3.2.1.108, 3.2.1.23
   H2O + Lactose C12H22O11 => D-Galactose + D-Glucose  (periplasm)
   Genes: KPSK_00795

109. Lyxose isomerase, EC 5.3.1.-
   L-Lyxose => L-Xylulose  (cytosol)
   Genes: KPSK_04058

110. L-xylulokinase, EC 2.7.1.53
   ATP C10H12N5O13P3 + L-Xylulose => ADP C10H12N5O10P2 + H+ + L-Xylulose 5-phosphate  (cytosol)
   Genes: KPSK_00524

111. Malate decarboxylating oxidoreductase (decarboxylating), EC 1.1.1.83
   D-Malate + Nicotinamide adenine dinucleotide => CO2 + Nicotinamide adenine dinucleotide - reduced + Pyruvate  (cytosol)
   Genes: KPSK_02156

112. D-mannonate hydrolyase, EC 4.2.1.8
   D-Mannonate => 2-Dehydro-3-deoxy-D-gluconate + H2O  (cytosol)
   Genes: KPSK_00829

113. 2-Oxobutanoate formate lyase, EC 2.3.1, 2.3.1.54
   2-Oxobutanoate + Coenzyme A => Formate + Propanoyl-CoA  (cytosol)
   Genes: (KPSK_02278 and KPSK_02279) or (KPSK_02509 and KPSK_02279 and KPSK_02278)

114. Phosphofructokinase, EC 2.7.1.11, 2.7.1.144, 2.7.1.56
   ATP C10H12N5O13P3 + D-Tagatose 6-phosphate => ADP C10H12N5O10P2 + H+ + D-Tagatose 1,6-biphosphate  (cytosol)
   Genes: KPSK_04047

115. Phosphoglycolate phosphatase, EC 3.1.3.18
   2-Phosphoglycolate + H2O => Glycolate C2H3O3 + Phosphate  (cytosol)
   Genes: KPSK_03778

116. Phosphomannomutase, EC 5.4.2.8
   D-Mannose 1-phosphate <=> D-Mannose 6-phosphate  (cytosol)

117. Mannose 6-phosphate phosphatase
   H2O + D-Mannose 6-phosphate => D-Mannose + Phosphate  (cytosol)
   Genes: KPSK_03551

118. Phosphopentomutase 2 (deoxyribose), EC 5.4.2.7
   2-Deoxy-D-ribose 1-phosphate <=> 2-Deoxy-D-ribose 5-phosphate  (cytosol)
   Genes: KPSK_00456

119. Deoxyribose-phosphate aldolase, EC 4.1.2.4
   2-Deoxy-D-ribose 5-phosphate => Acetaldehyde + Glyceraldehyde 3-phosphate  (cytosol)
   Genes: KPSK_00454

120. Ribose-1,5-bisphosphokinase, EC 2.7.4.23
   ATP C10H12N5O13P3 + D-Ribose 1,5-bisphosphate => ADP C10H12N5O10P2 + 5-Phospho-alpha-D-ribose 1-diphosphate  (cytosol)
   Genes: KPSK_04769

121. Ribose 5-phosphate phosphatase
   H2O + Alpha-D-Ribose 5-phosphate => Phosphate + D-Ribose  (periplasm)
   Genes: KPSK_04150

122. L-rhamnose isomerase, EC 5.3.1.14
   L-Rhamnose <=> L-Rhamnulose  (cytosol)
   Genes: KPSK_04058

123. Rhamnulokinase, EC 2.7.1.5
   ATP C10H12N5O13P3 + L-Rhamnulose => ADP C10H12N5O10P2 + H+ + L-Rhamnulose 1-phosphate  (cytosol)
   Genes: KPSK_04057

124. Taurine dioxygenase, EC 1.14.11.17
   2-Oxoglutarate + O2 + Taurine C2H7NO3S => Aminoacetaldehyde + CO2 + H+ + Sulfite + Succinate  (cytosol)
   Genes: KPSK_01640

125. Tetraacyldisaccharide 4'kinase, EC 2.7.1.130
   ATP C10H12N5O13P3 + Lipid A Disaccharide => ADP C10H12N5O10P2 + H+ + 2,3,2'3'-Tetrakis(beta-hydroxymyristoyl)-D-glucosaminyl-1,6-beta-D-glucosamine 1,4'-bisphosphate  (cytosol)
   Genes: KPSK_02266

126. Alpha,alpha-trehalase (periplasm), EC 3.2.1.28
   H2O + Trehalose => 2 D-Glucose  (periplasm)
   Genes: KPSK_00998

127. UDP-N-acetyl-D-galactosamine pyrophosphohydrolase (periplasm), EC 3.6.1.45
   H2O + UDP-N-acetyl-D-galactosamine => N-Acetyl-D-galactosamine 1-phosphate + 2 H+ + UMP C9H11N2O9P  (periplasm)
   Genes: KPSK_01790

128. UDP-N-acetyl-D-glucosamine pyrophosphohydrolase (periplasm), EC 3.6.1.45
   H2O + UDP-N-acetyl-D-glucosamine => N-Acetyl-D-glucosamine 1-phosphate + 2 H+ + UMP C9H11N2O9P  (periplasm)
   Genes: KPSK_01790

129. UDPgalactose pyrophosphohydrolase, EC 3.6.1.45
   H2O + UDPgalactose => Alpha-D-Galactose 1-phosphate + 2 H+ + UMP C9H11N2O9P  (periplasm)
   Genes: KPSK_01790

130. D-galactose 1-phosphatase, EC 3.1.3.94
   Alpha-D-Galactose 1-phosphate + H2O => D-Galactose + Phosphate  (periplasm)
   Genes: KPSK_02143

131. UDPglucose pyrophosphohydrolase, EC 3.6.1.45, 3.6.1.8, 3.6.1.9
   H2O + UDPglucose => D-Glucose 1-phosphate + 2 H+ + UMP C9H11N2O9P  (periplasm)
   Genes: KPSK_01790

132. UDP-D-glucuronate pyrophosphohydrolase (periplasm)
   H2O + UDP-D-glucuronate => D-Glucuronate 1-phosphate + 2 H+ + UMP C9H11N2O9P  (periplasm)
   Genes: KPSK_01790

133. Uridine hydrolase, EC 3.2.2.3
   H2O + Uridine => D-Ribose + Uracil  (cytosol)
   Genes: KPSK_00260 or KPSK_00497

134. Xylose isomerase, EC 5.3.1.5
   D-Xylose <=> D-Xylulose  (cytosol)
   Genes: KPSK_01917

135. Xylulokinase, EC 2.7.1.17
   ATP C10H12N5O13P3 + D-Xylulose => ADP C10H12N5O10P2 + H+ + D-Xylulose 5-phosphate  (cytosol)
   Genes: KPSK_01916 or KPSK_00768 or KPSK_00524

136. Gamma-glutamyl-gamma aminobutyric acid dehydrogenase, EC 1.2.1.-
   Gamma-glutamyl-gamma-butyraldehyde + H2O + Nicotinamide adenine dinucleotide phosphate <=> Gamma-glutamyl-gamma aminobutyric acid + 2 H+ + Nicotinamide adenine dinucleotide phosphate - reduced  (cytosol)
   Genes: KPSK_02153

137. Gamma-glutamyl-gamma-aminobutyric acid hydrolase, EC 3.5.1.94
   Gamma-glutamyl-gamma aminobutyric acid + H2O => 4-Aminobutanoate + L-Glutamate  (cytosol)
   Genes: KPSK_02151

138. Gamma glutamyl putrescine synthase, EC 6.3.1.11
   ATP C10H12N5O13P3 + L-Glutamate + Putrescine => ADP C10H12N5O10P2 + Gamma-glutamyl-putrescine + H+ + Phosphate  (cytosol)
   Genes: KPSK_02150

139. Gamma glutamyl putrescine oxidase
   Gamma-glutamyl-putrescine + H2O + O2 => Gamma-glutamyl-gamma-butyraldehyde + Hydrogen peroxide + Ammonium  (cytosol)
   Genes: KPSK_02154

Genes: KPSK_03033, KPSK_01903, KPSK_01169, KPSK_03383, KPSK_03653, KPSK_04695, KPSK_01923, KPSK_02900, KPSK_00497, KPSK_01352, KPSK_00303, KPSK_03018, KPSK_03129, KPSK_02153, KPSK_03885, KPSK_00061, KPSK_02535, KPSK_03749, KPSK_03634, KPSK_00523, KPSK_03344, KPSK_01236, KPSK_03204, KPSK_00260, KPSK_02248, KPSK_03972, KPSK_01865, KPSK_03973, KPSK_02556, KPSK_02558, KPSK_02559, KPSK_02291, KPSK_02557, KPSK_02290, KPSK_01170, KPSK_01537, KPSK_02639, KPSK_00454, KPSK_03551, KPSK_03068, KPSK_03067, KPSK_03070, KPSK_04440, KPSK_00824, KPSK_04150, KPSK_01939, KPSK_01351, KPSK_02143, KPSK_03707, KPSK_03974, KPSK_01288, KPSK_01289, KPSK_03555, KPSK_01671, KPSK_04756, KPSK_04067, KPSK_02151, KPSK_02154, KPSK_02150, KPSK_01768, KPSK_03710, KPSK_03470, KPSK_03471, KPSK_02560, KPSK_04029, KPSK_01998, KPSK_03735, KPSK_02534, KPSK_01664, KPSK_04579, KPSK_01171, KPSK_01174, KPSK_02116, KPSK_03340, KPSK_04448, KPSK_00795, KPSK_03166, KPSK_04058, KPSK_01930, KPSK_02156, KPSK_03180, KPSK_03748, KPSK_03019, KPSK_00829, KPSK_02278, KPSK_02279, KPSK_02509, KPSK_01172, KPSK_03144, KPSK_04047, KPSK_03778, KPSK_03916, KPSK_01339, KPSK_03013, KPSK_04361, KPSK_01008, KPSK_03029, KPSK_03030, KPSK_03028, KPSK_00456, KPSK_00912, KPSK_04769, KPSK_03922, KPSK_00524, KPSK_03338, KPSK_00522, KPSK_04057, KPSK_04059, KPSK_03380, KPSK_04486, KPSK_01640, KPSK_02266, KPSK_03270, KPSK_04362, KPSK_01858, KPSK_00998, KPSK_01790, KPSK_01286, KPSK_01287, KPSK_03339, KPSK_01917, KPSK_01916, KPSK_00768

Subsystem: Alternate Carbon Metabolism